One subsystem of Path2Models BMID000000140782, a genome-scale metabolic model of Halomonas elongata (strain ATCC 33173 / DSM 2581 / NBRC 15536 / NCIMB 2198 / 1H9): 18 reactions and 22 genes.
The model assigns no subsystems; reactions are grouped by the KEGG pathway of their KEGG reaction, so a group may be only a fragment of its pathway. Arrows are two-way because the pipeline did not curate directions.

reaction | equation | compartment | EC | gene rule | PMID
alpha-D-Glucose 1-phosphate 1,6-phosphomutase | alpha-D-glucose 6-phosphate(2-) <-> alpha-D-glucose 1-phosphate(2-) | intracellular | 5.4.2.10, 5.4.2.2, 5.4.2.5, 5.4.2.6, 5.4.2.8 | HELO_RS15465 or MetaCyc_GJEE_2900_MONOMER | -
UTP:alpha-D-glucose-1-phosphate uridylyltransferase | H(+) + diphosphate(3-) + UDP-D-glucose(2-) <-> H(+) + UTP (3-) + alpha-D-glucose 1-phosphate(2-) | intracellular | 2.7.7.9 | galU or MetaCyc_GJEE_1622_MONOMER | -
UDP-glucose:alpha-D-galactose-1-phosphate uridylyltransferase | alpha-D-galactose 1-phosphate(2-) + UDP-D-glucose(2-) <-> alpha-D-glucose 1-phosphate(2-) + UDP-alpha-D-galactose | intracellular | 2.7.7.12 | - | -
UDP-glucose 4-epimerase | UDP-D-glucose(2-) <-> UDP-alpha-D-galactose | intracellular | 5.1.3.2 | galE or galE or MetaCyc_GJEE_1447_MONOMER or MetaCyc_GJEE_2661_MONOMER | -
UDP-D-galactopyranose furanomutase | UDP-alpha-D-galactose <-> UDP-alpha-D-galactofuranose | intracellular | 5.4.99.9 | MetaCyc_GJEE_2664_MONOMER | -
UTP:D-Tagatose 6-phosphate 1-phosphotransferase | 2 H(+) + D-tagatose 1,6-bisphosphate + UDP <-> UTP (3-) + D-tagatofuranose 6-phosphate(2-) | intracellular | 2.7.1.11 | HELO_RS06510 | -
ATP:D-tagatose-6-phosphate 1-phosphotransferase | H(+) + D-tagatose 1,6-bisphosphate + ADP <-> ATP + D-tagatofuranose 6-phosphate(2-) | intracellular | 2.7.1.11, 2.7.1.144, 2.7.1.145, 2.7.1.56 | HELO_RS06510 | -
CTP:D-Tagatose 6-phosphate 1-phosphotransferase | 2 H(+) + D-tagatose 1,6-bisphosphate + CDP <-> CTP(3-) + D-tagatofuranose 6-phosphate(2-) | intracellular | 2.7.1.11 | HELO_RS06510 | -
ITP:D-Tagatose 6-phosphate 1-phosphotransferase | 2 H(+) + D-tagatose 1,6-bisphosphate + IDP <-> ITP(3-) + D-tagatofuranose 6-phosphate(2-) | intracellular | 2.7.1.11 | HELO_RS06510 | -
ATP:alpha-D-glucose 6-phosphotransferase | H(+) + alpha-D-glucose 6-phosphate(2-) + ADP <-> ATP + alpha-D-glucose | intracellular | 2.7.1.1, 2.7.1.2 | glk | -
alpha-D-Glucose 6-phosphate phosphohydrolase | H2O + alpha-D-glucose 6-phosphate(2-) <-> phosphate + alpha-D-glucose | intracellular | 3.1.3.9 | glk | -
2-dehydro-3-deoxy-D-galactonate-6-phosphate D-glyceraldehyde-3-phosphate-lyase (pyruvate-forming) | pyruvate + D-glyceraldehyde 3-phosphate <-> 6-phosphonato-2-dehydro-3-deoxy-D-galactate(3-) | intracellular | 4.1.2.21 | HELO_RS04190 or MetaCyc_GJEE_807_MONOMER | -
ATP:2-dehydro-3-deoxy-galactonokinase | H(+) + ADP + 6-phosphonato-2-dehydro-3-deoxy-D-galactate(3-) <-> 2-dehydro-3-deoxy-D-galactonate + ATP | intracellular | 2.7.1.58 | HELO_RS04195 or MetaCyc_GJEE_808_MONOMER | -
D-Galactonate hydro-lyase | D-galactonate <-> 2-dehydro-3-deoxy-D-galactonate + H2O | intracellular | 4.2.1.6 | dgoD or MetaCyc_GJEE_806_MONOMER or MetaCyc_GJEE_2467_MONOMER | -
sucrose glucohydrolase | sucrose + H2O <-> beta-D-fructofuranose + D-glucopyranose | intracellular | 3.2.1.10, 3.2.1.20, 3.2.1.26, 3.2.1.48 | HELO_RS00500 or HELO_RS14690 or HELO_RS14740 | -
D-Galactose:NAD+ 1-oxidoreductase | H(+) + NADH(2-) + D-galactono-1,4-lactone <-> NAD(+) + D-galactopyranose | intracellular | 1.1.1.48 | HELO_RS09895 | -
D-Galactose:NADP+ 1-oxidoreductase | H(+) + D-galactono-1,4-lactone + NADPH <-> NADP(+) + D-galactopyranose | intracellular | 1.1.1.120, 1.1.1.48 | HELO_RS09895 | -
N-acetyl-D-galactosamine 6-phosphate amidohydrolase | H2O + N-acetyl-D-galactosamine 6-phosphate <-> acetate + D-galactosamine 6-phosphate | intracellular | 3.5.1.25 | MetaCyc_GJEE_2159_MONOMER | -

Genes: HELO_RS15465, MetaCyc_GJEE_2900_MONOMER, glk, galU, MetaCyc_GJEE_1622_MONOMER, HELO_RS06510, HELO_RS04190, MetaCyc_GJEE_807_MONOMER, HELO_RS00500, HELO_RS14690, HELO_RS14740, galE, MetaCyc_GJEE_1447_MONOMER, MetaCyc_GJEE_2661_MONOMER, HELO_RS04195, MetaCyc_GJEE_808_MONOMER, dgoD, MetaCyc_GJEE_806_MONOMER, MetaCyc_GJEE_2467_MONOMER, HELO_RS09895, MetaCyc_GJEE_2664_MONOMER, MetaCyc_GJEE_2159_MONOMER

Subsystem: Galactose metabolism